Pathway: Biosynthesis of cofactors - Corynebacterium diphtheriae HC01 (part 2 of 2)
KEGG pathway cdt01240
Organism: Corynebacterium diphtheriae HC01 (Prokaryotes > Bacteria > Actinomycetota > Corynebacterium)
Derived from the reference map by orthology, which does not show that the pathway is active here.

Tetrahydrofolate biosynthesis, mediated by ribA and trpF, GTP => THF (module M00840, partly present):
Step 5: 6-(Hydroxymethyl)-7,8-dihydropterin => 6-Hydroxymethyl-7,8-dihydropterin diphosphate. ATP + 6-(Hydroxymethyl)-7,8-dihydropterin <=> AMP + 6-Hydroxymethyl-7,8-dihydropterin diphosphate (R03503, EC 2.7.6.3). Catalysed by 2-amino-4-hydroxy-6-hydroxymethyldihydropteridine diphosphokinase: folK (CDHC01_1893).
Step 6: From the product of step 4: 6-(Hydroxymethyl)-7,8-dihydropterin => Dihydropteroate. 6-(Hydroxymethyl)-7,8-dihydropterin + 4-Aminobenzoate <=> Dihydropteroate + H2O (R03066, EC 2.5.1.15). Catalysed by dihydropteroate synthase: CDHC01_1895.
Step 7: From the product of step 5: 6-Hydroxymethyl-7,8-dihydropterin diphosphate => Dihydropteroate. 6-Hydroxymethyl-7,8-dihydropterin diphosphate + 4-Aminobenzoate <=> Diphosphate + Dihydropteroate (R03067, EC 2.5.1.15). Catalysed by dihydropteroate synthase: CDHC01_1895.
Step 8: Dihydropteroate => Dihydrofolate. ATP + Dihydropteroate + L-Glutamate <=> ADP + Orthophosphate + Dihydrofolate (R02237, EC 6.3.2.12, 6.3.2.17). Catalysed by dihydrofolate synthase / folylpolyglutamate synthase: folC (CDHC01_1719).
Step 9: Dihydrofolate <=> Tetrahydrofolate. Tetrahydrofolate + NAD+ <=> Dihydrofolate + NADH + H+ (R00936, EC 1.5.1.3). Catalysed by dihydrofolate reductase: CDHC01_0737. Alternatively: Tetrahydrofolate + NADP+ <=> Dihydrofolate + NADPH + H+ (R00939, EC 1.5.1.3). Catalysed by dihydrofolate reductase: CDHC01_0737.

De novo pyrimidine biosynthesis, glutamine (+ PRPP) => UMP (module M00051, partly present):
Step 1: L-Glutamine => Carbamoyl phosphate. 2 ATP + L-Glutamine + HCO3- + H2O <=> 2 ADP + Orthophosphate + L-Glutamate + Carbamoyl phosphate (R00575, EC 6.3.5.5). Catalysed by carbamoyl-phosphate synthase large subunit: carB (CDHC01_1259); carbamoyl-phosphate synthase small subunit: carA (CDHC01_1260).
Step 2: Carbamoyl phosphate => N-Carbamoyl-L-aspartate. Carbamoyl phosphate + L-Aspartate <=> Orthophosphate + N-Carbamoyl-L-aspartate (R01397, EC 2.1.3.2). Catalysed by aspartate carbamoyltransferase catalytic subunit: pyrB (CDHC01_1262).
Step 3: N-Carbamoyl-L-aspartate => (S)-Dihydroorotate. (S)-Dihydroorotate + H2O <=> N-Carbamoyl-L-aspartate (R01993, EC 3.5.2.3). Catalysed by dihydroorotase: pyrC (CDHC01_1261).
Step 4: (S)-Dihydroorotate => Orotate. (S)-Dihydroorotate + Quinone <=> Orotate + Hydroquinone (R01868, EC 1.3.5.2). Catalysed by dihydroorotate dehydrogenase: pyrD (CDHC01_1193).
Step 5: Orotate + 5-Phospho-alpha-D-ribose 1-diphosphate => Orotidine 5'-phosphate. Orotidine 5'-phosphate + Diphosphate <=> Orotate + 5-Phospho-alpha-D-ribose 1-diphosphate (R01870, EC 2.4.2.10). Catalysed by orotate phosphoribosyltransferase: pyrE (CDHC01_1990).
Step 6: Orotidine 5'-phosphate => UMP. Orotidine 5'-phosphate <=> UMP + CO2 (R00965, EC 4.1.1.23). Catalysed by orotidine-5'-phosphate decarboxylase: pyrF (CDHC01_1258).

Menaquinone biosynthesis, chorismate (+ polyprenyl-PP) => menaquinol (module M00116, partly present):
Step 1: Chorismate <=> Isochorismate. Reaction R01717. No gene is listed for this step.
Step 2: Isochorismate => 2-Succinyl-5-enolpyruvyl-6-hydroxy-3-cyclohexene-1-carboxylate. Isochorismate + 2-Oxoglutarate <=> 2-Succinyl-5-enolpyruvyl-6-hydroxy-3-cyclohexene-1-carboxylate + CO2 (R08165, EC 2.2.1.9). Catalysed by 2-succinyl-5-enolpyruvyl-6-hydroxy-3-cyclohexene-1-carboxylate synthase: menD (CDHC01_0363).
Step 3: 2-Succinyl-5-enolpyruvyl-6-hydroxy-3-cyclohexene-1-carboxylate => (1R,6R)-6-Hydroxy-2-succinylcyclohexa-2,4-diene-1-carboxylate. Reaction R08166. No gene is listed for this step.
Step 4: (1R,6R)-6-Hydroxy-2-succinylcyclohexa-2,4-diene-1-carboxylate => 2-Succinylbenzoate. 2-Succinylbenzoate + H2O <=> (1R,6R)-6-Hydroxy-2-succinylcyclohexa-2,4-diene-1-carboxylate (R04031, EC 4.2.1.113). Catalysed by o-succinylbenzoate synthase: CDHC01_0362.
Step 5: 2-Succinylbenzoate => 2-Succinylbenzoyl-CoA. ATP + 2-Succinylbenzoate + CoA <=> AMP + Diphosphate + 2-Succinylbenzoyl-CoA (R04030, EC 6.2.1.26). Catalysed by o-succinylbenzoate---CoA ligase: menE (CDHC01_0360).
Step 6: 2-Succinylbenzoyl-CoA => 1,4-Dihydroxy-2-naphthoyl-CoA. 2-Succinylbenzoyl-CoA <=> 1,4-Dihydroxy-2-naphthoyl-CoA + H2O (R07263, EC 4.1.3.36). Catalysed by naphthoate synthase: menB (CDHC01_0361).
Step 7: 1,4-Dihydroxy-2-naphthoyl-CoA => 1,4-Dihydroxy-2-naphthoate. Reaction R07262. No gene is listed for this step.
Step 8: 1,4-Dihydroxy-2-naphthoate + all-trans-Polyprenyl diphosphate => Demethylmenaquinol. all-trans-Polyprenyl diphosphate + 1,4-Dihydroxy-2-naphthoate <=> Demethylmenaquinol + Diphosphate + CO2 (R10757, EC 2.5.1.74). Catalysed by 1,4-dihydroxy-2-naphthoate polyprenyltransferase: menA (CDHC01_0358).
Step 9: Demethylmenaquinol => Menaquinol. Demethylmenaquinol + S-Adenosyl-L-methionine <=> Menaquinol + S-Adenosyl-L-homocysteine (R09736, EC 2.1.1.163). Catalysed by demethylmenaquinone methyltransferase / 2-methoxy-6-polyprenyl-1,4-benzoquinol methylase: ubiE (CDHC01_0366).

Thiamine biosynthesis, prokaryotes, AIR (+ DXP/glycine) => TMP/TPP (module M00895, partly present):
Step 1: Sulfur-carrier protein => Adenylyl-[sulfur-carrier protein]. Reaction R07459. No gene is listed for this step.
Step 2: Adenylyl-[sulfur-carrier protein] => Thiocarboxy-[sulfur-carrier protein]. Reaction R07461. No gene is listed for this step.
Step 3: New starting compound: Glycine => Iminoglycine. Glycine + Oxygen <=> Iminoglycine + Hydrogen peroxide (R07463, EC 1.4.3.19). Catalysed by glycine oxidase: thiO (CDHC01_0029).
Step 4: 1-Deoxy-D-xylulose 5-phosphate + Iminoglycine + Thiocarboxy-[sulfur-carrier protein] => 2-[(2R,5Z)-2-Carboxy-4-methylthiazol-5(2H)-ylidene]ethyl phosphate. 1-Deoxy-D-xylulose 5-phosphate + Iminoglycine + Thiocarboxy-[sulfur-carrier protein] <=> 2-[(2R,5Z)-2-Carboxy-4-methylthiazol-5(2H)-ylidene]ethyl phosphate + Sulfur-carrier protein + 2 H2O (R10247, EC 2.8.1.10). Catalysed by thiazole synthase: thiG (CDHC01_0030).
Step 5: 2-[(2R,5Z)-2-Carboxy-4-methylthiazol-5(2H)-ylidene]ethyl phosphate => 2-(2-Carboxy-4-methylthiazol-5-yl)ethyl phosphate. Reaction R09977. No gene is listed for this step.
Step 6: New starting compound: Aminoimidazole ribotide => 4-Amino-2-methyl-5-(phosphooxymethyl)pyrimidine. Aminoimidazole ribotide + S-Adenosyl-L-methionine <=> 4-Amino-2-methyl-5-(phosphooxymethyl)pyrimidine + 5'-Deoxyadenosine + L-Methionine + Formate + CO (R03472, EC 4.1.99.17). Catalysed by phosphomethylpyrimidine synthase: thiC (CDHC01_0027).
Step 7: 4-Amino-2-methyl-5-(phosphooxymethyl)pyrimidine => 4-Amino-5-hydroxymethyl-2-methylpyrimidine diphosphate. ATP + 4-Amino-2-methyl-5-(phosphooxymethyl)pyrimidine <=> ADP + 4-Amino-5-hydroxymethyl-2-methylpyrimidine diphosphate (R04509, EC 2.7.4.7). Catalysed by hydroxymethylpyrimidine/phosphomethylpyrimidine kinase: thiD (CDHC01_0032).
Step 8: 4-Amino-5-hydroxymethyl-2-methylpyrimidine diphosphate + 2-(2-Carboxy-4-methylthiazol-5-yl)ethyl phosphate => Thiamin monophosphate. 4-Amino-5-hydroxymethyl-2-methylpyrimidine diphosphate + 2-(2-Carboxy-4-methylthiazol-5-yl)ethyl phosphate <=> Thiamin monophosphate + Diphosphate + CO2 (R10712, EC 2.5.1.3). Catalysed by thiamine-phosphate pyrophosphorylase: thiE (CDHC01_0028).
Step 9: Thiamin monophosphate => Thiamin diphosphate. ATP + Thiamin monophosphate <=> ADP + Thiamin diphosphate (R00617, EC 2.7.4.16). Catalysed by thiamine-monophosphate kinase: thiL (CDHC01_1044).

Pantothenate biosynthesis, valine/L-aspartate => pantothenate (module M00119, partly present):
Step 1: L-Valine <=> 3-Methyl-2-oxobutanoic acid. L-Valine + 2-Oxoglutarate <=> 3-Methyl-2-oxobutanoic acid + L-Glutamate (R01214, EC 2.6.1.42). Catalysed by branched-chain amino acid aminotransferase: ilvE (CDHC01_1572).
Step 2: 3-Methyl-2-oxobutanoic acid => 2-Dehydropantoate. 5,10-Methylenetetrahydrofolate + 3-Methyl-2-oxobutanoic acid + H2O <=> Tetrahydrofolate + 2-Dehydropantoate (R01226, EC 2.1.2.11). Catalysed by 3-methyl-2-oxobutanoate hydroxymethyltransferase: panB (CDHC01_2238).
Step 3: 2-Dehydropantoate => (R)-Pantoate. (R)-Pantoate + NADP+ <=> 2-Dehydropantoate + NADPH + H+ (R02472, EC 1.1.1.169). Catalysed by 2-dehydropantoate 2-reductase: CDHC01_0856.
Step 4: New starting compound: L-Aspartate => beta-Alanine. Reaction R00489. No gene is listed for this step.
Step 5: (R)-Pantoate + beta-Alanine => Pantothenate. ATP + (R)-Pantoate + beta-Alanine <=> AMP + Diphosphate + Pantothenate (R02473, EC 6.3.2.1). Catalysed by pantoate--beta-alanine ligase: panC1 (CDHC01_1889), panC2 (CDHC01_2237).

Pyrimidine ribonucleotide biosynthesis, UMP => UDP/UTP,CDP/CTP (module M00052, partly present):
Step 1: UMP <=> UDP. ATP + UMP <=> ADP + UDP (R00158, EC 2.7.4.22). Catalysed by uridylate kinase: pyrH (CDHC01_1450).
Step 2: UDP <=> UTP. ATP + UDP <=> ADP + UTP (R00156, EC 2.7.4.6). Catalysed by nucleoside-diphosphate kinase: ndk.
Step 3: UTP => CTP. Reaction R00571 or R00573. No gene is listed for this step.
Step 4: CTP <=> CDP. ATP + CDP <=> ADP + CTP (R00570, EC 2.7.4.6). Catalysed by nucleoside-diphosphate kinase: ndk.

Further reactions:
- Cobalt-sirohydrochlorin => Cobalt-factor III. Cobalt-sirohydrochlorin + S-Adenosyl-L-methionine <=> Cobalt-factor III + S-Adenosyl-L-homocysteine (R05808, EC 2.1.1.151). Catalysed by precorrin-2 C20-methyltransferase / precorrin-3B C17-methyltransferase: cobIJ.
- Cobalt-precorrin 4 => Cobalt-precorrin 5A. Cobalt-precorrin 4 + S-Adenosyl-L-methionine <=> Cobalt-precorrin 5A + S-Adenosyl-L-homocysteine (R05810, EC 2.1.1.271). Catalysed by precorrin-4/cobalt-precorrin-4 C11-methyltransferase: cobM.
- Cobalt-precorrin 6 => Cobalt-dihydro-precorrin 6. Cobalt-precorrin 6 + NADH + H+ <=> Cobalt-dihydro-precorrin 6 + NAD+ (R05812, EC 1.3.1.106). Catalysed by precorrin-6A/cobalt-precorrin-6A reductase: cobK.
- Cobalt-dihydro-precorrin 6 => Cobalt-precorrin 7. Cobalt-dihydro-precorrin 6 + S-Adenosyl-L-methionine <=> Cobalt-precorrin 7 + S-Adenosyl-L-homocysteine + CO2 (R07774, EC 2.1.1.196). Catalysed by precorrin-6B C5,15-methyltransferase / cobalt-precorrin-6B C5,C15-methyltransferase: cobL.
- Cobalt-precorrin 7 => Cobalt-precorrin 8. Cobalt-precorrin 7 + S-Adenosyl-L-methionine <=> Cobalt-precorrin 8 + S-Adenosyl-L-homocysteine (R07775, EC 2.1.1.289). Catalysed by precorrin-6B C5,15-methyltransferase / cobalt-precorrin-6B C5,C15-methyltransferase: cobL.
- Cobalt-precorrin 8 <=> Cobyrinate (R05814, EC 5.4.99.60). Catalysed by precorrin-8X/cobalt-precorrin-8 methylmutase: cobH.
- Cobyrinate => Cob(II)yrinate a,c diamide. Cobyrinate + 2 L-Glutamine + 2 ATP + 2 H2O <=> Cob(II)yrinate a,c diamide + 2 L-Glutamate + 2 ADP + 2 Orthophosphate (R05815, EC 6.3.5.11). Catalysed by cobyrinic acid a,c-diamide synthase: CDHC01_1432.
- 2-Methoxy-6-all-trans-polyprenyl-1,4-benzoquinol => 5-Methoxy-2-methyl-3-(all-trans-polyprenyl)benzene-1,4-diol. S-Adenosyl-L-methionine + 2-Methoxy-6-all-trans-polyprenyl-1,4-benzoquinol <=> S-Adenosyl-L-homocysteine + 5-Methoxy-2-methyl-3-(all-trans-polyprenyl)benzene-1,4-diol (R09737, EC 2.1.1.201). Catalysed by demethylmenaquinone methyltransferase / 2-methoxy-6-polyprenyl-1,4-benzoquinol methylase: ubiE.
- D-Fructose 6-phosphate => D-Mannose 6-phosphate. D-Mannose 6-phosphate <=> D-Fructose 6-phosphate (R00772, EC 5.3.1.8). Catalysed by mannose-6-phosphate isomerase: manA (CDHC01_0626).
- D-Mannose 1-phosphate => GDP-mannose. GTP + D-Mannose 1-phosphate <=> Diphosphate + GDP-mannose (R00885, EC 2.7.7.13). Catalysed by mannose-1-phosphate guanylyltransferase: CDHC01_0620.
- D-Glucose 1-phosphate => UDP-glucose. UTP + D-Glucose 1-phosphate <=> Diphosphate + UDP-glucose (R00289, EC 2.7.7.9). Catalysed by UTP--glucose-1-phosphate uridylyltransferase: galU (CDHC01_0775).
- UDP-glucose => UDP-glucuronate. UDP-glucose + H2O + 2 NAD+ <=> UDP-glucuronate + 2 NADH + 2 H+ (R00286, EC 1.1.1.22). Catalysed by UDPglucose 6-dehydrogenase: CDHC01_2043.
- 2-Oxo-3-hydroxy-4-phosphobutanoate <=> O-Phospho-4-hydroxy-L-threonine. O-Phospho-4-hydroxy-L-threonine + 2-Oxoglutarate <=> 2-Oxo-3-hydroxy-4-phosphobutanoate + L-Glutamate (R05085, EC 2.6.1.52). Catalysed by phosphoserine aminotransferase: serC (CDHC01_0711).
- Pimelate => Pimeloyl-CoA. ATP + Pimelate + CoA <=> AMP + Diphosphate + Pimeloyl-CoA (R03209, EC 6.2.1.14). Catalysed by 6-carboxyhexanoate--CoA ligase: CDHC01_1323.
- GTP => (8S)-3',8-Cyclo-7,8-dihydroguanosine 5'-triphosphate. GTP + S-Adenosyl-L-methionine + Reduced acceptor <=> (8S)-3',8-Cyclo-7,8-dihydroguanosine 5'-triphosphate + 5'-Deoxyadenosine + L-Methionine + Acceptor (R09394, EC 4.1.99.22). Catalysed by GTP 3',8-cyclase: moaA (CDHC01_0448).
- (8S)-3',8-Cyclo-7,8-dihydroguanosine 5'-triphosphate => Precursor Z. (8S)-3',8-Cyclo-7,8-dihydroguanosine 5'-triphosphate + H2O <=> Precursor Z + Diphosphate (R11372, EC 4.6.1.17). Catalysed by cyclic pyranopterin monophosphate synthase: moaC (CDHC01_0446).
- Adenylated molybdopterin => Molybdoenzyme molybdenum cofactor. Adenylated molybdopterin + Molybdate <=> Molybdoenzyme molybdenum cofactor + AMP + H2O (R09735, EC 2.10.1.1). Catalysed by molybdopterin molybdotransferase: moeA2 (CDHC01_0447), moeA1 (CDHC01_0776).
- 8-Amino-7-(carboxyamino)nonanoate => Dethiobiotin. 8-Amino-7-(carboxyamino)nonanoate + ATP <=> Dethiobiotin + ADP + Orthophosphate (R12934, EC 6.3.3.3). Catalysed by dethiobiotin synthetase: bioD1, bioD.
- Fe-coproporphyrin III => Heme. Fe-coproporphyrin III + 2 S-Adenosyl-L-methionine <=> Heme + 2 CO2 + 2 5'-Deoxyadenosine + 2 L-Methionine (R12002, EC 1.3.98.6). Catalysed by AdoMet-dependent heme synthase: CDHC01_1082.
- D-Ribose 5-phosphate + D-Glyceraldehyde 3-phosphate + L-Glutamine => Pyridoxal phosphate. D-Ribose 5-phosphate + D-Glyceraldehyde 3-phosphate + L-Glutamine <=> Pyridoxal phosphate + L-Glutamate + 3 H2O + Orthophosphate (R10089, EC 4.3.3.6). Catalysed by pyridoxal 5'-phosphate synthase pdxS subunit: pdxS (CDHC01_0183); pyridoxal 5'-phosphate synthase pdxT subunit: pdxT (CDHC01_0184).
- Chorismate => 4-Amino-4-deoxychorismate. Chorismate + L-Glutamine <=> 4-Amino-4-deoxychorismate + L-Glutamate (R01716, EC 2.6.1.85). Catalysed by para-aminobenzoate synthetase: pabB (CDHC01_1724).
- 4-Amino-4-deoxychorismate => 4-Aminobenzoate. 4-Amino-4-deoxychorismate <=> 4-Aminobenzoate + Pyruvate (R05553, EC 4.1.3.38). Catalysed by 4-amino-4-deoxychorismate lyase: CDHC01_1828.
- Heme => Heme O. Heme + H2O + trans,trans-Farnesyl diphosphate <=> Heme O + Diphosphate (R07411, EC 2.5.1.141). Catalysed by heme o synthase: ctaB (CDHC01_1229).
- Heme O => Heme A. Heme O + H2O + 2 Acceptor <=> Heme A + 2 Reduced acceptor (R07412, EC 1.17.99.9). Catalysed by heme a synthase: ctaA (CDHC01_1228).
- GTP => 7,8-Dihydroneopterin 3'-triphosphate. GTP + H2O <=> 7,8-Dihydroneopterin 3'-triphosphate + Formate (R00424, EC 3.5.4.16). Catalysed by GTP cyclohydrolase IA: folE (CDHC01_1898).
- 4-Methyl-5-(2-phosphooxyethyl)thiazole + 4-Amino-5-hydroxymethyl-2-methylpyrimidine diphosphate => Thiamin monophosphate. 4-Amino-5-hydroxymethyl-2-methylpyrimidine diphosphate + 4-Methyl-5-(2-phosphooxyethyl)thiazole <=> Diphosphate + Thiamin monophosphate (R03223, EC 2.5.1.3). Catalysed by thiamine-phosphate pyrophosphorylase: thiE.
- NAD+ => NADP+. ATP + NAD+ <=> ADP + NADP+ (R00104, EC 2.7.1.23). Catalysed by NAD+ kinase: ppnK (CDHC01_1110).
- Dihydrofolate <=> Folate. Dihydrofolate + NAD+ <=> Folate + NADH + H+ (R02235, EC 1.5.1.3). Catalysed by dihydrofolate reductase: CDHC01_0737.
- Folate => Tetrahydrofolate. Tetrahydrofolate + 2 NAD+ <=> Folate + 2 NADH + 2 H+ (R00937, EC 1.5.1.3). Catalysed by dihydrofolate reductase: CDHC01_0737.
- Tetrahydrofolate <=> THF-L-glutamate. ATP + Tetrahydrofolate + L-Glutamate <=> ADP + Orthophosphate + THF-L-glutamate (R00942, EC 6.3.2.17). Catalysed by dihydrofolate synthase / folylpolyglutamate synthase: folC.
- Folate => Tetrahydrofolate. Tetrahydrofolate + 2 NADP+ <=> Folate + 2 NADPH + 2 H+ (R00940, EC 1.5.1.3). Catalysed by dihydrofolate reductase: CDHC01_0737.
- Dihydrofolate <=> Folate. Dihydrofolate + NADP+ <=> Folate + NADPH + H+ (R02236, EC 1.5.1.3). Catalysed by dihydrofolate reductase: CDHC01_0737.
- 4-Amino-5-hydroxymethyl-2-methylpyrimidine => 4-Amino-2-methyl-5-(phosphooxymethyl)pyrimidine. ATP + 4-Amino-5-hydroxymethyl-2-methylpyrimidine <=> ADP + 4-Amino-2-methyl-5-(phosphooxymethyl)pyrimidine (R03471, EC 2.7.1.49). Catalysed by hydroxymethylpyrimidine/phosphomethylpyrimidine kinase: thiD.
- Enzyme N6-(dihydrolipoyl)lysine <=> Enzyme N6-(lipoyl)lysine. Enzyme N6-(dihydrolipoyl)lysine + NAD+ <=> Enzyme N6-(lipoyl)lysine + NADH + H+ (R07618, EC 1.8.1.4). Catalysed by dihydrolipoyl dehydrogenase: lpd (CDHC01_0308).
- Pyridoxal <=> Pyridoxal phosphate. ATP + Pyridoxal <=> ADP + Pyridoxal phosphate (R00174, EC 2.7.1.35). Catalysed by pyridoxine kinase: CDHC01_1650.
- L-Methionine => S-Adenosyl-L-methionine. Orthophosphate + Diphosphate + S-Adenosyl-L-methionine <=> ATP + L-Methionine + H2O (R00177, EC 2.5.1.6). Catalysed by S-adenosylmethionine synthetase: metK (CDHC01_1253).
- Nicotinamide => Nicotinate. Nicotinamide + H2O <=> Nicotinate + Ammonia (R01268, EC 3.5.1.19). Catalysed by nicotinamidase/pyrazinamidase: CDHC01_1749.
- Nicotinate => Nicotinate D-ribonucleotide. Nicotinate D-ribonucleotide + Diphosphate + ADP + Orthophosphate <=> Nicotinate + 5-Phospho-alpha-D-ribose 1-diphosphate + ATP + H2O + H+ (R01724, EC 6.3.4.21). Catalysed by nicotinate phosphoribosyltransferase: CDHC01_1767.
- Cob(I)alamin => Cobamide coenzyme. ATP + Cob(I)alamin <=> Triphosphate + Cobamide coenzyme (R01492, EC 2.5.1.17). Catalysed by cob(I)alamin adenosyltransferase: CDHC01_1798; cob(I)alamin adenosyltransferase: CDHC01_1433.
- Pyridoxine <=> Pyridoxine phosphate. ATP + Pyridoxine <=> ADP + Pyridoxine phosphate (R01909, EC 2.7.1.35). Catalysed by pyridoxine kinase: CDHC01_1650.
- L-Cysteine => [Enzyme]-S-sulfanylcysteine. [Enzyme]-cysteine + L-Cysteine <=> [Enzyme]-S-sulfanylcysteine + L-Alanine (R07460, EC 2.8.1.7). Catalysed by cysteine desulfurase: iscS (CDHC01_0982).
- 7,8-Dihydrobiopterin => Tetrahydrobiopterin. Tetrahydrobiopterin + NADP+ <=> 7,8-Dihydrobiopterin + NADPH + H+ (R11765, EC 1.5.1.3). Catalysed by dihydrofolate reductase: CDHC01_0737.
- THF-polyglutamate <=> THF-polyglutamate. ATP + THF-polyglutamate(n) + L-Glutamate <=> ADP + Orthophosphate + THF-polyglutamate(n+1) (R04241, EC 6.3.2.17). Catalysed by dihydrofolate synthase / folylpolyglutamate synthase: folC.

Modules complete in this genome:
- Adenine ribonucleotide biosynthesis, IMP => ADP,ATP (M00049)
- C1-unit interconversion, prokaryotes (M00140)
- NAD biosynthesis, aspartate => quinolinate => NAD (M00115)
- Coenzyme A biosynthesis, pantothenate => CoA (M00120)
- Cobalamin biosynthesis, cobyrinate a,c-diamide => cobalamin (M00122)
- Biotin biosynthesis, pimeloyl-ACP/CoA => biotin (M00123)
- Biotin biosynthesis, BioW pathway, pimelate => pimeloyl-CoA => biotin (M00577)
- Lipoic acid biosynthesis, plants and bacteria, octanoyl-ACP => dihydrolipoyl-E2/H (M00881)
- Heme biosynthesis, bacteria, glutamyl-tRNA => coproporphyrin III => heme (M00926)
- Pyridoxal phosphate biosynthesis, R5P + glyceraldehyde-3P + glutamine => pyridoxal-P (M00916)
